D-glucarate degradation II in Enterobacter hormaechei
Subsystem of Enterobacter-Hormaechei (paromita98/RECONSTRUCTION-OF-GENOME-SCALE-METABOLIC-MODEL), a genome-scale metabolic model of Enterobacter hormaechei. It holds 4 reactions and 12 genes.

reaction | equation | compartment | EC | gene rule | PMID
rxn01989_c0: D-Glucarate hydro-lyase | D-Glucarate → H2O + 5-Dehydro-4-deoxy-D-glucarate | cytosol | 4.2.1.40 | NZ_CP035385_1_3727434_3726118 or NZ_CP035385_1_3728793_3727474 | -
rxn01634_c0: 5-Dehydro-4-deoxy-D-glucarate hydro-lyase (decarboxylating) | H+ + 5-Dehydro-4-deoxy-D-glucarate → H2O + CO2 + 2,5-Dioxopentanoate | cytosol | 4.2.1.41 | - | -
rxn00196_c0: 2,5-dioxopentanoate:NADP+ 5-oxidoreductase | H2O + NADP + 2,5-Dioxopentanoate ⇌ 2 H+ + 2-Oxoglutarate + NADPH | cytosol | 1.2.1.26 | NZ_CP035385_1_1187028_1185559 or NZ_CP035385_1_2208877_2210373 or NZ_CP035385_1_2261572_2263008 or NZ_CP035385_1_2338195_2339535 or NZ_CP035385_1_2487326_2485905 or NZ_CP035385_1_3870163_3868730 or NZ_CP035385_1_4301117_4299681 or NZ_CP035385_1_4646031_4644496 or NZ_CP035385_1_571692_573056 or NZ_CP035385_1_590638_589175 | -
rxn07845_c0: D-glucarate hydro-lyase | D-Glucarate → H2O + 2-Dehydro-3-deoxy-D-glucarate | cytosol | 4.2.1.40 | NZ_CP035385_1_3727434_3726118 or NZ_CP035385_1_3728793_3727474 | -

Genes: NZ_CP035385_1_1187028_1185559, NZ_CP035385_1_2208877_2210373, NZ_CP035385_1_2261572_2263008, NZ_CP035385_1_2338195_2339535, NZ_CP035385_1_2487326_2485905, NZ_CP035385_1_3870163_3868730, NZ_CP035385_1_4301117_4299681, NZ_CP035385_1_4646031_4644496, NZ_CP035385_1_571692_573056, NZ_CP035385_1_590638_589175, NZ_CP035385_1_3727434_3726118, NZ_CP035385_1_3728793_3727474